Methionine Metabolism in an organism or community that the file does not name
Subsystem of M1_S149.asm1 (Gibbons-Lab/2023_cdiff_venturelli), a genome-scale metabolic model of an organism or community that the file does not name. It holds 15 reactions and 15 genes.
The model file names no subsystems; reactions are grouped by the subsystem or pathway that their identifiers have in BiGG, VMH, KEGG or MetaCyc, so a group may be only a fragment of its pathway.

1. O acetylhomoserine  thiol  lyase, EC 2.5.1.49
   O Acetyl L homoserine + Hydrogen sulfide => Acetate + H+ + L-Homocysteine  (cytosol)
   Genes: M1_S149_k141_52_276

2. Adenosylhomocysteinase, EC 3.3.1.1
   S-Adenosyl-L-homocysteine + H2O <=> Adenosine + L-Homocysteine  (cytosol)
   Genes: M1_S149_k141_28_113

3. Cystathionine beta synthase, EC 4.2.1.22
   L-Homocysteine + L-Serine => L-Cystathionine + H2O  (cytosol)
   Genes: M1_S149_k141_135_57

4. Cystathionine b-lyase, EC 4.4.1.8
   L-Cystathionine + H2O => L-Homocysteine + Ammonium + Pyruvate  (cytosol)
   Genes: M1_S149_k141_138_53 or M1_S149_k141_171_76 or M1_S149_k141_175_35 or M1_S149_k141_28_24

5. Homocysteine S-methyltransferase, EC 2.1.1.10
   S-Adenosyl-L-methionine + L-Homocysteine => S-Adenosyl-L-homocysteine + H+ + L-Methionine  (cytosol)
   Genes: M1_S149_k141_28_62 or M1_S149_k141_59_7

6. S-adenosylhomocysteine nucleosidase, EC 3.2.2.9
   S-Adenosyl-L-homocysteine + H2O => Adenine + S-Ribosyl-L-homocysteine  (cytosol)
   Genes: M1_S149_k141_28_113

7. S-ribosylhomocysteine cleavage enzyme, EC 4.4.1.21
   S-Ribosyl-L-homocysteine => 4,5-dihydroxy-2,3-pentanedione + L-Homocysteine  (cytosol)
   Genes: M1_S149_k141_59_9

8. 4,5-dihydroxy-2,3-pentanedione cyclization (spontaneous)
   4,5-dihydroxy-2,3-pentanedione => (2R,4S)-2-methyl-2,4-dihydroxydihydrofuran-3-one  (cytosol)
   Genes: none (spontaneous)

9. (2R,4S)-2-methyl-2,3,3,4-tetrahydroxytetrahydrofuran synthesis (spontaneous)
   H2O + (2R,4S)-2-methyl-2,4-dihydroxydihydrofuran-3-one => (2R,4S)-2-methyl-2,3,3,4-tetrahydroxytetrahydrofuran  (cytosol)
   Genes: none (spontaneous)

10. Methionine synthase, EC 2.1.1.13
   5-Methyltetrahydrofolate + L-Homocysteine => H+ + L-Methionine + 5,6,7,8-Tetrahydrofolate  (cytosol)
   Genes: M1_S149_k141_59_7 or M1_S149_k141_80_15

11. Methionine adenosyltransferase, EC 2.5.1.6
   ATP + H2O + L-Methionine => S-Adenosyl-L-methionine + Phosphate + Diphosphate  (cytosol)
   Genes: M1_S149_k141_58_113

12. Methionine g lyase, EC 4.4.1.11
   H2O + L-Methionine => 2-Oxobutanoate + Methanethiol + Ammonium  (cytosol)
   Genes: M1_S149_k141_111_15

13. O acetylhomoserine  thiol  lyase, EC 2.5.1.49
   O Acetyl L homoserine + Methanethiol => Acetate + H+ + L-Methionine  (cytosol)
   Genes: M1_S149_k141_135_131 and M1_S149_k141_52_276

14. Homoserine O-succinyltransferase, EC 2.3.1.46
   L-Homoserine + Succinyl-CoA => CoA + O-Succinyl-L-homoserine  (cytosol)
   Genes: M1_S149_k141_52_275

15. O-succinylhomoserine lyase (L-cysteine), EC 2.5.1.48
   L-Cysteine + O-Succinyl-L-homoserine => L-Cystathionine + H+ + Succinate  (cytosol)
   Genes: M1_S149_k141_52_276